Pyrimidine metabolism - Aureimonas sp. AU20
KEGG pathway aua00240
Organism: Aureimonas sp. AU20 (Prokaryotes > Bacteria > Alphaproteobacteria > Aureimonas)
Derived from the reference map by orthology, which does not show that the pathway is active here.
Class: Metabolism > Nucleotide metabolism

[Pyrimidine degradation, uracil => beta-alanine, thymine => 3-aminoisobutanoate (module M00046, complete in this genome)]
1. Uracil <=> 5,6-Dihydrouracil. 5,6-Dihydrouracil + NAD+ <=> Uracil + NADH + H+ (R00977, EC 1.3.1.1). Catalysed by dihydropyrimidine dehydrogenase (NAD+) subunit PreT: M673_08135; dihydropyrimidine dehydrogenase (NAD+) subunit PreA: M673_08140.
2. 5,6-Dihydrouracil <=> 3-Ureidopropionate. 5,6-Dihydrouracil + H2O <=> 3-Ureidopropionate (R02269, EC 3.5.2.2). Catalysed by dihydropyrimidinase: M673_08160, M673_19740, M673_20670.
3. 3-Ureidopropionate => beta-Alanine. 3-Ureidopropionate + H2O <=> beta-Alanine + CO2 + Ammonia (R00905, EC 3.5.1.6). Catalysed by beta-ureidopropionase / N-carbamoyl-L-amino-acid hydrolase: M673_08155, M673_10175, M673_18980.
4. New starting compound: Thymine <=> (R)-5,6-Dihydrothymine. (R)-5,6-Dihydrothymine + NAD+ <=> Thymine + NADH + H+ (R11026, EC 1.3.1.1). Catalysed by dihydropyrimidine dehydrogenase (NAD+) subunit PreT: M673_08135; dihydropyrimidine dehydrogenase (NAD+) subunit PreA: M673_08140.
5. (R)-5,6-Dihydrothymine <=> (R)-3-Ureidoisobutyrate. (R)-5,6-Dihydrothymine + H2O <=> (R)-3-Ureidoisobutyrate (R03055, EC 3.5.2.2). Catalysed by dihydropyrimidinase: M673_08160, M673_19740, M673_20670.
6. (R)-3-Ureidoisobutyrate => (R)-3-Amino-2-methylpropanoate. (R)-3-Ureidoisobutyrate + H2O <=> (R)-3-Amino-2-methylpropanoate + CO2 + Ammonia (R04666, EC 3.5.1.6). Catalysed by beta-ureidopropionase / N-carbamoyl-L-amino-acid hydrolase: M673_08155, M673_10175, M673_18980.

[Pyrimidine deoxyribonucleotide biosynthesis, UDP => dTTP (module M00938, complete in this genome)]
1. UDP => dUDP. dUDP + Thioredoxin disulfide + H2O <=> Thioredoxin + UDP (R02018, EC 1.17.4.1). Catalysed by ribonucleoside-diphosphate reductase alpha chain: M673_12085, M673_20260; ribonucleoside-diphosphate reductase beta chain: M673_20265.
2. dUDP <=> dUTP. ATP + dUDP <=> ADP + dUTP (R02331, EC 2.7.4.6). Catalysed by nucleoside-diphosphate kinase: M673_12975.
3. dUTP => dUMP. dUTP + H2O <=> dUMP + Diphosphate (R02100, EC 3.6.1.23). Catalysed by dUTP diphosphatase: M673_00435.
4. dUMP => dTMP. 5,10-Methylenetetrahydrofolate + dUMP + NADPH + H+ <=> Tetrahydrofolate + dTMP + NADP+ (R06613, EC 2.1.1.148). Catalysed by thymidylate synthase (FAD): M673_12545, M673_14310.
5. dTMP => dTDP. ATP + dTMP <=> ADP + dTDP (R02094, EC 2.7.4.9). Catalysed by dTMP kinase: M673_11370.
6. dTDP <=> dTTP. ATP + dTDP <=> ADP + dTTP (R02093, EC 2.7.4.6). Catalysed by nucleoside-diphosphate kinase: M673_12975.

[Pyrimidine ribonucleotide biosynthesis, UMP => UDP/UTP,CDP/CTP (module M00052, complete in this genome)]
1. UMP <=> UDP. ATP + UMP <=> ADP + UDP (R00158, EC 2.7.4.22). Catalysed by uridylate kinase: M673_11125.
2. UDP <=> UTP. ATP + UDP <=> ADP + UTP (R00156, EC 2.7.4.6). Catalysed by nucleoside-diphosphate kinase: M673_12975.
3. UTP => CTP. ATP + UTP + Ammonia <=> ADP + Orthophosphate + CTP (R00571, EC 6.3.4.2). Catalysed by CTP synthase: pyrG (M673_11235). Alternatively: ATP + UTP + L-Glutamine + H2O <=> ADP + Orthophosphate + CTP + L-Glutamate (R00573, EC 6.3.4.2). Catalysed by CTP synthase: pyrG.
4. CTP <=> CDP. ATP + CDP <=> ADP + CTP (R00570, EC 2.7.4.6). Catalysed by nucleoside-diphosphate kinase: M673_12975.

[Deoxyribonucleotide biosynthesis, ADP/GDP/CDP/UDP => dATP/dGTP/dCTP/dUTP (module M00053, complete in this genome)]
1. ADP => dADP. dADP + Thioredoxin disulfide + H2O <=> Thioredoxin + ADP (R02017, EC 1.17.4.1). Catalysed by ribonucleoside-diphosphate reductase alpha chain: M673_12085, M673_20260; ribonucleoside-diphosphate reductase beta chain: M673_20265.
2. dADP => dATP. ATP + dADP <=> ADP + dATP (R01137, EC 2.7.4.6). Catalysed by nucleoside-diphosphate kinase: M673_12975.
3. New starting compound: GDP => dGDP. dGDP + Thioredoxin disulfide + H2O <=> GDP + Thioredoxin (R02019, EC 1.17.4.1). Catalysed by ribonucleoside-diphosphate reductase alpha chain: M673_12085, M673_20260; ribonucleoside-diphosphate reductase beta chain: M673_20265.
4. dGDP => dGTP. ATP + dGDP <=> ADP + dGTP (R01857, EC 2.7.4.6). Catalysed by nucleoside-diphosphate kinase: M673_12975.
5. New starting compound: CDP => dCDP. dCDP + Thioredoxin disulfide + H2O <=> Thioredoxin + CDP (R02024, EC 1.17.4.1). Catalysed by ribonucleoside-diphosphate reductase alpha chain: M673_12085, M673_20260; ribonucleoside-diphosphate reductase beta chain: M673_20265.
6. dCDP <=> dCTP. ATP + dCDP <=> ADP + dCTP (R02326, EC 2.7.4.6). Catalysed by nucleoside-diphosphate kinase: M673_12975.
7. New starting compound: UDP => dUDP. Reaction R02018 (M673_12085, M673_20260, M673_20265), as in step 1 of module M00938.
8. dUDP <=> dUTP. Reaction R02331 (M673_12975), as in step 2 of module M00938.

[De novo pyrimidine biosynthesis, glutamine (+ PRPP) => UMP (module M00051, partly present)]
1. L-Glutamine => Carbamoyl phosphate. 2 ATP + L-Glutamine + HCO3- + H2O <=> 2 ADP + Orthophosphate + L-Glutamate + Carbamoyl phosphate (R00575, EC 6.3.5.5). Catalysed by carbamoyl-phosphate synthase large subunit: M673_08690; carbamoyl-phosphate synthase small subunit: M673_08710.
2. Carbamoyl phosphate => N-Carbamoyl-L-aspartate. Carbamoyl phosphate + L-Aspartate <=> Orthophosphate + N-Carbamoyl-L-aspartate (R01397, EC 2.1.3.2). Catalysed by aspartate carbamoyltransferase catalytic subunit: pyrB (M673_11640).
3. N-Carbamoyl-L-aspartate <=> (S)-Dihydroorotate. (S)-Dihydroorotate + H2O <=> N-Carbamoyl-L-aspartate (R01993, EC 3.5.2.3). Catalysed by dihydroorotase: M673_00885, M673_11645, M673_13300, M673_22510.
4. (S)-Dihydroorotate <=> Orotate. (S)-Dihydroorotate + Quinone <=> Orotate + Hydroquinone (R01868, EC 1.3.5.2). Catalysed by dihydroorotate dehydrogenase: M673_09045.
5. Orotate + 5-Phospho-alpha-D-ribose 1-diphosphate <=> Orotidine 5'-phosphate. Orotidine 5'-phosphate + Diphosphate <=> Orotate + 5-Phospho-alpha-D-ribose 1-diphosphate (R01870, EC 2.4.2.10). Catalysed by orotate phosphoribosyltransferase: M673_13350.
6. Orotidine 5'-phosphate => UMP. Orotidine 5'-phosphate <=> UMP + CO2 (R00965, EC 4.1.1.23). Catalysed by orotidine-5'-phosphate decarboxylase: M673_00190.

[Further reactions]
* Uracil => UMP. UMP + Diphosphate <=> Uracil + 5-Phospho-alpha-D-ribose 1-diphosphate (R00966, EC 2.4.2.9). Catalysed by uracil phosphoribosyltransferase: M673_04420.
* UMP => Uridine. UMP + H2O <=> Uridine + Orthophosphate (R00963, EC 3.1.3.5). Catalysed by 5'/3'-nucleotidase: M673_11920; 5'-nucleotidase / UDP-sugar diphosphatase: M673_05165.
* Uracil <=> Pseudouridine 5'-phosphate. Uracil + D-Ribose 5-phosphate <=> Pseudouridine 5'-phosphate + H2O (R01055, EC 4.2.1.70). Catalysed by pseudouridylate synthase: M673_10395.
* dUMP => dUDP. ATP + dUMP <=> ADP + dUDP (R02098, EC 2.7.4.9). Catalysed by dTMP kinase: M673_11370.
* dUMP => Deoxyuridine. dUMP + H2O <=> Deoxyuridine + Orthophosphate (R02102, EC 3.1.3.5, 3.1.3.89). Catalysed by 5'/3'-nucleotidase: M673_11920; 5'-nucleotidase: M673_13310; 5'-nucleotidase / UDP-sugar diphosphatase: M673_05165.
* Deoxyuridine <=> Uracil. Deoxyuridine + Orthophosphate <=> Uracil + 2-Deoxy-D-ribose 1-phosphate (R02484, EC 2.4.2.4). Catalysed by thymidine phosphorylase: M673_04410.
* dTMP => Thymidine. dTMP + H2O <=> Thymidine + Orthophosphate (R01569, EC 3.1.3.5, 3.1.3.89). Catalysed by 5'/3'-nucleotidase: M673_11920; 5'-nucleotidase: M673_13310; 5'-nucleotidase / UDP-sugar diphosphatase: M673_05165.
* Thymidine <=> Thymine + 2-Deoxy-D-ribose 1-phosphate. Thymidine + Orthophosphate <=> Thymine + 2-Deoxy-D-ribose 1-phosphate (R01570, EC 2.4.2.4). Catalysed by thymidine phosphorylase: M673_04410.
* dTTP => dTMP. dTTP + H2O <=> dTMP + Diphosphate (R11323, EC 3.6.1.9, 3.6.1.-). Catalysed by nucleoside triphosphate diphosphatase: M673_11345; nucleoside triphosphate pyrophosphatase: M673_02135, M673_02765.
* UTP => UMP. UTP + H2O <=> UMP + Diphosphate (R00662, EC 3.6.1.9, 3.6.1.-). Catalysed by nucleoside triphosphate diphosphatase: M673_11345; nucleoside triphosphate pyrophosphatase: M673_02135, M673_02765.
* CTP => CMP. CTP + H2O <=> CMP + Diphosphate (R00515, EC 3.6.1.9, 3.6.1.-). Catalysed by nucleoside triphosphate diphosphatase: M673_11345; nucleoside triphosphate pyrophosphatase: M673_02135, M673_02765.
* Cytosine => Uracil. Cytosine + H2O <=> Uracil + Ammonia (R00974, EC 3.5.4.1). Catalysed by cytosine/creatinine deaminase: M673_23355.
* CMP => Cytidine. CMP + H2O <=> Cytidine + Orthophosphate (R00511, EC 3.1.3.5). Catalysed by 5'/3'-nucleotidase: M673_11920; 5'-nucleotidase / UDP-sugar diphosphatase: M673_05165.
* CMP <=> CDP. ATP + CMP <=> ADP + CDP (R00512, EC 2.7.4.25). Catalysed by CMP/dCMP kinase: M673_01785.
* dCMP => Deoxycytidine. dCMP + H2O <=> Deoxycytidine + Orthophosphate (R01664, EC 3.1.3.5, 3.1.3.89). Catalysed by 5'/3'-nucleotidase: M673_11920; 5'-nucleotidase: M673_13310; 5'-nucleotidase / UDP-sugar diphosphatase: M673_05165.
* dCMP <=> dCDP. ATP + dCMP <=> ADP + dCDP (R01665, EC 2.7.4.25). Catalysed by CMP/dCMP kinase: M673_01785.
* 2'-Deoxy-5-hydroxymethylcytidine-5'-diphosphate => 2'-Deoxy-5-hydroxymethylcytidine-5'-triphosphate. 2'-Deoxy-5-hydroxymethylcytidine-5'-diphosphate + ATP <=> 2'-Deoxy-5-hydroxymethylcytidine-5'-triphosphate + ADP (R00139, EC 2.7.4.6). Catalysed by nucleoside-diphosphate kinase: M673_12975.
* Deoxycytidine => Deoxyuridine. Deoxycytidine + H2O <=> Deoxyuridine + Ammonia (R02485, EC 3.5.4.5). Catalysed by cytidine deaminase: M673_04395.
* dCTP => dUTP. dCTP + H2O <=> dUTP + Ammonia (R02325, EC 3.5.4.13). Catalysed by dCTP deaminase: M673_15900.
* Cytidine => Uridine. Cytidine + H2O <=> Uridine + Ammonia (R01878, EC 3.5.4.5). Catalysed by cytidine deaminase: M673_04395.
* 5-Methylcytosine => Thymine. 5-Methylcytosine + H2O <=> Thymine + Ammonia (R01411, EC 3.5.4.1). Catalysed by cytosine/creatinine deaminase: M673_23355.
* 2',3'-Cyclic UMP => 3'-UMP. 2',3'-Cyclic UMP + H2O <=> 3'-UMP (R03538, EC 3.1.4.16). Catalysed by 2',3'-cyclic-nucleotide 2'-phosphodiesterase / 3'-nucleotidase: M673_12040; 2',3'-cyclic-nucleotide 2'-phosphodiesterase: M673_15080.
* 3'-UMP => Uridine. 3'-UMP + H2O <=> Uridine + Orthophosphate (R01877, EC 3.1.3.6). Catalysed by 2',3'-cyclic-nucleotide 2'-phosphodiesterase / 3'-nucleotidase: M673_12040; 5'/3'-nucleotidase: M673_11920.
* 2',3'-Cyclic CMP => 3'-CMP. 2',3'-Cyclic CMP + H2O <=> 3'-CMP (R03929, EC 3.1.4.16). Catalysed by 2',3'-cyclic-nucleotide 2'-phosphodiesterase / 3'-nucleotidase: M673_12040; 2',3'-cyclic-nucleotide 2'-phosphodiesterase: M673_15080.
* 3'-CMP => Cytidine. 3'-CMP + H2O <=> Cytidine + Orthophosphate (R02370, EC 3.1.3.6). Catalysed by 2',3'-cyclic-nucleotide 2'-phosphodiesterase / 3'-nucleotidase: M673_12040; 5'/3'-nucleotidase: M673_11920.

[Modules complete in this genome]
* Pyrimidine degradation, uracil => beta-alanine, thymine => 3-aminoisobutanoate (M00046)
* Pyrimidine ribonucleotide biosynthesis, UMP => UDP/UTP,CDP/CTP (M00052)
* Deoxyribonucleotide biosynthesis, ADP/GDP/CDP/UDP => dATP/dGTP/dCTP/dUTP (M00053)
* Pyrimidine deoxyribonucleotide biosynthesis, UDP => dTTP (M00938)
